Pathway: Glycolysis / Gluconeogenesis - Coxiella burnetii Dugway 5J108-111
KEGG pathway cbd00010
Organism: Coxiella burnetii Dugway 5J108-111 (Prokaryotes > Bacteria > other Gammaproteobacteria > Coxiella)
The steps and any description are KEGG's general ones. This genome's genes are matched to them by orthology.
Class: Metabolism > Carbohydrate metabolism

[Gluconeogenesis, oxaloacetate => fructose-6P (module M00003, complete in this genome)]
Step 1: Oxaloacetate => Phosphoenolpyruvate. ATP + Oxaloacetate <=> ADP + Phosphoenolpyruvate + CO2 (R00341, EC 4.1.1.49). Catalysed by phosphoenolpyruvate carboxykinase (ATP): pckA (CBUD_2191).
Step 2: Phosphoenolpyruvate <=> 2-Phospho-D-glycerate. 2-Phospho-D-glycerate <=> Phosphoenolpyruvate + H2O (R00658, EC 4.2.1.11). Catalysed by enolase 1/2/3: eno (CBUD_0327).
Step 3: 2-Phospho-D-glycerate <=> 3-Phospho-D-glycerate (R01518, EC 5.4.2.12). Catalysed by 2,3-bisphosphoglycerate-independent phosphoglycerate mutase: gpmI (CBUD_0451).
Step 4: 3-Phospho-D-glycerate <=> 3-Phospho-D-glyceroyl phosphate. ATP + 3-Phospho-D-glycerate <=> ADP + 3-Phospho-D-glyceroyl phosphate (R01512, EC 2.7.2.3). Catalysed by phosphoglycerate kinase: pgk (CBUD_0226).
Step 5: 3-Phospho-D-glyceroyl phosphate <=> D-Glyceraldehyde 3-phosphate. D-Glyceraldehyde 3-phosphate + Orthophosphate + NAD+ <=> 3-Phospho-D-glyceroyl phosphate + NADH + H+ (R01061, EC 1.2.1.12). Catalysed by glyceraldehyde 3-phosphate dehydrogenase (phosphorylating): gap (CBUD_0225).
Step 6: D-Glyceraldehyde 3-phosphate <=> Glycerone phosphate (R01015, EC 5.3.1.1). Catalysed by triosephosphate isomerase (TIM): tpiA (CBUD_0542).
Step 7: Glycerone phosphate + D-Glyceraldehyde 3-phosphate <=> D-Fructose 1,6-bisphosphate. D-Fructose 1,6-bisphosphate <=> Glycerone phosphate + D-Glyceraldehyde 3-phosphate (R01068, EC 4.1.2.13). Catalysed by fructose 1,6-bisphosphate aldolase/phosphatase: CBUD_1562; fructose-bisphosphate aldolase, class II: fba (CBUD_0229).
Step 8: D-Fructose 1,6-bisphosphate => D-Fructose 6-phosphate. D-Fructose 1,6-bisphosphate + H2O <=> D-Fructose 6-phosphate + Orthophosphate (R00762, EC 3.1.3.11). Catalysed by fructose 1,6-bisphosphate aldolase/phosphatase: CBUD_1562.

[Pyruvate oxidation, pyruvate => acetyl-CoA (module M00307, complete in this genome)]
Step 1: Pyruvate + Thiamin diphosphate => 2-(alpha-Hydroxyethyl)thiamine diphosphate. Pyruvate + Thiamin diphosphate <=> 2-(alpha-Hydroxyethyl)thiamine diphosphate + CO2 (R00014, EC 1.2.4.1). Catalysed by pyruvate dehydrogenase E1 component subunit beta: pdhAB (CBUD_0700); pyruvate dehydrogenase E1 component: aceE (CBUD_1614).
Step 2: 2-(alpha-Hydroxyethyl)thiamine diphosphate + Enzyme N6-(lipoyl)lysine <=> [Dihydrolipoyllysine-residue acetyltransferase] S-acetyldihydrolipoyllysine + Thiamin diphosphate (R03270, EC 1.2.4.1). Catalysed by pyruvate dehydrogenase E1 component subunit beta: pdhAB; pyruvate dehydrogenase E1 component: aceE.
Step 3: [Dihydrolipoyllysine-residue acetyltransferase] S-acetyldihydrolipoyllysine <=> Acetyl-CoA + Enzyme N6-(dihydrolipoyl)lysine. Acetyl-CoA + Enzyme N6-(dihydrolipoyl)lysine <=> CoA + [Dihydrolipoyllysine-residue acetyltransferase] S-acetyldihydrolipoyllysine (R02569, EC 2.3.1.12). Catalysed by pyruvate dehydrogenase E2 component (dihydrolipoyllysine-residue acetyltransferase): aceF (CBUD_1613).
* Alternative to steps 1-3: Pyruvate => Acetyl-CoA. Pyruvate + CoA + NAD+ <=> Acetyl-CoA + CO2 + NADH + H+ (R00209, EC 1.2.1.104). Catalysed by pyruvate dehydrogenase E1 component subunit beta: pdhAB; pyruvate dehydrogenase E1 component: aceE; dihydrolipoyl dehydrogenase: lpdA (CBUD_1612); pyruvate dehydrogenase E2 component (dihydrolipoyllysine-residue acetyltransferase): aceF.
Step 4: Enzyme N6-(dihydrolipoyl)lysine <=> Enzyme N6-(lipoyl)lysine. Enzyme N6-(dihydrolipoyl)lysine + NAD+ <=> Enzyme N6-(lipoyl)lysine + NADH + H+ (R07618, EC 1.8.1.4). Catalysed by dihydrolipoyl dehydrogenase: lpdA.

[Glycolysis (Embden-Meyerhof pathway), glucose => pyruvate (module M00001, partly present)]
Step 1: alpha-D-Glucose => alpha-D-Glucose 6-phosphate. Reaction R01786 or R02189 or R09085. No gene is listed for this step.
Step 2: alpha-D-Glucose 6-phosphate <=> D-Fructose 6-phosphate (R13199, EC 5.3.1.9). Catalysed by glucose-6-phosphate isomerase: pgi (CBUD_0913).
Step 3: D-Fructose 6-phosphate => D-Fructose 1,6-bisphosphate. ATP + D-Fructose 6-phosphate <=> ADP + D-Fructose 1,6-bisphosphate (R00756, EC 2.7.1.11). Catalysed by 6-phosphofructokinase 1: pfkA (CBUD_1738); ATP-dependent phosphofructokinase / diphosphate-dependent phosphofructokinase: CBUD_1362.
Step 4: D-Fructose 1,6-bisphosphate <=> Glycerone phosphate + D-Glyceraldehyde 3-phosphate. Reaction R01068 (CBUD_1562, fba), as in step 7 of module M00003.
Step 5: Glycerone phosphate <=> D-Glyceraldehyde 3-phosphate. Reaction R01015 (tpiA), as in step 6 of module M00003.
Step 6: D-Glyceraldehyde 3-phosphate <=> 3-Phospho-D-glyceroyl phosphate. Reaction R01061 (gap), as in step 5 of module M00003.
Step 7: 3-Phospho-D-glyceroyl phosphate <=> 3-Phospho-D-glycerate. Reaction R01512 (pgk), as in step 4 of module M00003.
Step 8: 3-Phospho-D-glycerate <=> 2-Phospho-D-glycerate. Reaction R01518 (gpmI), as in step 3 of module M00003.
Step 9: 2-Phospho-D-glycerate <=> Phosphoenolpyruvate. Reaction R00658 (eno), as in step 2 of module M00003.
Step 10: Phosphoenolpyruvate => Pyruvate. ATP + Pyruvate <=> ADP + Phosphoenolpyruvate (R00200, EC 2.7.1.40). Catalysed by pyruvate kinase: pyk (CBUD_0227).

[Further reactions]
* alpha-D-Glucose 6-phosphate <=> beta-D-Glucose 6-phosphate (R02739, EC 5.3.1.9). Catalysed by glucose-6-phosphate isomerase: pgi.
* alpha-D-Glucose 6-phosphate <=> beta-D-Fructose 6-phosphate (R02740, EC 5.3.1.9). Catalysed by glucose-6-phosphate isomerase: pgi.
* D-Fructose 6-phosphate <=> D-Fructose 1,6-bisphosphate. Diphosphate + D-Fructose 6-phosphate <=> Orthophosphate + D-Fructose 1,6-bisphosphate (R00764, EC 2.7.1.90). Catalysed by ATP-dependent phosphofructokinase / diphosphate-dependent phosphofructokinase: CBUD_1362.
* Ethanol <=> Acetaldehyde. Ethanol + NADP+ <=> Acetaldehyde + NADPH + H+ (R00746, EC 1.1.1.2). Catalysed by alcohol dehydrogenase (NADP+): CBUD_1937.
* D-Glucose 1-phosphate <=> alpha-D-Glucose 6-phosphate (R00959, EC 5.4.2.2). Catalysed by phosphomannomutase / phosphoglucomutase: algC (CBUD_1786).

[Modules complete in this genome]
* Glycolysis, core module involving three-carbon compounds (M00002)
* Gluconeogenesis, oxaloacetate => fructose-6P (M00003)
* Pyruvate oxidation, pyruvate => acetyl-CoA (M00307)
